Organism: Bos taurus
Category: Metabolite Pathway / Metabolic
Propagated by homology from SMP0034634

## Summary
A triglyceride (TG, triacylglycerol, TAG, or triacylglyceride) is an ester derived from glycerol and three fatty acids. Triglycerides are the main constituents of body fat in humans and other animals, as well as vegetable fat. They are also present in the blood to enable the bidirectional transference of adipose fat and blood glucose from the liver, and are a major component of human skin oils. (Wikipedia) De novo biosynthesis of triglycerides is also known as the phosphatidic acid pathway, and it is mainly associated with the liver and adipose tissue. All membrane-localized enzymes are coloured dark green in the image. First, dihydroxyacetone phosphate (or glycerone phosphate) from glycolysis is used by the cytosolic enzyme glycerol-3-phosphate dehydrogenase [NAD(+)] to synthesize sn-glycerol 3-phosphate. Second, the mitochondrial outer membrane enzyme glycerol-3-phosphate acyltransferase esterifies an acyl-group to the sn-1 position of sn-glycerol 3-phosphate to form 1-acyl-sn-glycerol 3-phosphate (lysophosphatidic acid or LPA). The next three steps are localized to the endoplasmic reticulum membrane. The enzyme 1-acyl-sn-glycerol-3-phosphate acyltransferase converts LPA into phosphatidic acid (1,2-diacyl-sn-glycerol 3-phosphate) by esterifying an acyl-group to the sn-2 position of the glycerol backbone. Next, magnesium-dependent phosphatidate phosphatase catalyzes the conversion of phosphatidic acid into diacylglycerol. Last, the enzyme diacylglycerol O-acyltransferase synthesizes triacylglycerol from diacylglycerol and a fatty acyl-CoA.

## Reactions among these elements
1. Dihydroxyacetone phosphate + NADH => Glycerol 3-phosphate + NAD; catalysed by Glycerol-3-phosphate dehydrogenase [NAD(+)], cytoplasmic (GPD1)
2. Eicosadienoyl-CoA + Glycerol 3-phosphate => Coenzyme A + LysoPA(20:2(11Z,14Z)/0:0); catalysed by Glycerol-3-phosphate acyltransferase (GNPAT)
3. LysoPA(20:2(11Z,14Z)/0:0) + α-Linolenoyl-CoA => Coenzyme A + PA(20:2(11Z,14Z)/18:3(9Z,12Z,15Z)); catalysed by 1-Acyl-sn-glycerol-3-phosphate acyltransferase
4. PA(20:2(11Z,14Z)/18:3(9Z,12Z,15Z)) + Water => DG(20:2(11Z,14Z)/18:3(9Z,12Z,15Z)/0:0) + Phosphate; catalysed by Phosphatidate phosphatase
5. DG(20:2(11Z,14Z)/18:3(9Z,12Z,15Z)/0:0) + Eicosapentaenoyl-CoA => TG(20:2(11Z,14Z)/18:3(9Z,12Z,15Z)/20:5(5Z,8Z,11Z,14Z,17Z)) + Coenzyme A; catalysed by Diacylglycerol O-acyltransferase

## Proteins
Glycerol-3-phosphate dehydrogenase [NAD(+)], cytoplasmic (GPD1, Q5EA88)

## Metabolites
Coenzyme A; DG(20:2(11Z,14Z)/18:3(9Z,12Z,15Z)/0:0); Dihydroxyacetone phosphate; Eicosadienoyl-CoA; Eicosapentaenoyl-CoA; Glycerol 3-phosphate; Hydrogen Ion; LysoPA(20:2(11Z,14Z)/0:0); NAD; NADH; PA(20:2(11Z,14Z)/18:3(9Z,12Z,15Z)); Phosphate; TG(20:2(11Z,14Z)/18:3(9Z,12Z,15Z)/20:5(5Z,8Z,11Z,14Z,17Z)); Water; α-Linolenoyl-CoA

## References
PMID 16305752, PMID 16276094, PMID 11860120, PMID 19393038, PMID 11827942, PMID 12077321

Pathway: De Novo Triacylglycerol Biosynthesis TG(20:2(11Z,14Z)/18:3(9Z,12Z,15Z)/20:5(5Z,8Z,11Z,14Z,17Z)) (SMP0160284, PW161953)